One subsystem of Path2Models BMID000000141047, a genome-scale metabolic model of Bifidobacterium bifidum (strain PRL2010): 27 reactions and 53 genes.
The model assigns no subsystems; reactions are grouped by the KEGG pathway of their KEGG reaction, so a group may be only a fragment of its pathway. Arrows are two-way because the pipeline did not curate directions.

reaction | equation | compartment | EC | gene rule | PMID
UDP-glucose 4-epimerase | UDP-D-glucose(2-) <=> UDP-alpha-D-galactose | intracellular | 5.1.3.2 | BBPR_1050 or BBPR_1456 or MetaCyc_GHBC_60_MONOMER or MetaCyc_GHBC_1012_MONOMER or MetaCyc_GHBC_1404_MONOMER | -
UDP-glucose:alpha-D-galactose-1-phosphate uridylyltransferase | alpha-D-galactose 1-phosphate(2-) + UDP-D-glucose(2-) <=> alpha-D-glucose 1-phosphate(2-) + UDP-alpha-D-galactose | intracellular | 2.7.7.12 | BBPR_0406 or BBPR_1051 or MetaCyc_GHBC_392_MONOMER or MetaCyc_GHBC_1013_MONOMER | -
alpha-D-Glucose 1-phosphate 1,6-phosphomutase | alpha-D-glucose 6-phosphate(2-) <=> alpha-D-glucose 1-phosphate(2-) | intracellular | 5.4.2.10, 5.4.2.2, 5.4.2.5, 5.4.2.6, 5.4.2.8 | BBPR_1512 or MetaCyc_GHBC_1459_MONOMER | -
UTP:alpha-D-glucose-1-phosphate uridylyltransferase | H(+) + diphosphate(3-) + UDP-D-glucose(2-) <=> H(+) + UTP (3-) + alpha-D-glucose 1-phosphate(2-) | intracellular | 2.7.7.9 | BBPR_0976 or MetaCyc_GHBC_939_MONOMER | -
ATP:alpha-D-glucose-1-phosphate adenylyltransferase | H(+) + ATP + alpha-D-glucose 1-phosphate(2-) <=> diphosphate(3-) + ADP-D-glucose | intracellular | 2.7.7.27 | BBPR_0818 or MetaCyc_GHBC_786_MONOMER | -
UTP:N-acetyl-alpha-D-glucosamine-1-phosphate uridylyltransferase | H(+) + diphosphate(3-) + UDP-N-acetyl-alpha-D-glucosamine(2-) <=> H(+) + UTP (3-) + N-acetyl-alpha-D-glucosamine 1-phosphate(2-) | intracellular | 2.7.7.23 | BBPR_1125 or MetaCyc_GHBC_1086_MONOMER | -
Acetyl-CoA:D-glucosamine-1-phosphate N-acetyltransferase | H(+) + CoA + N-acetyl-alpha-D-glucosamine 1-phosphate(2-) <=> acetyl-CoA(4-) + alpha-D-glucosamine 1-phosphate(1-) | intracellular | 2.3.1.157 | BBPR_1125 or MetaCyc_GHBC_1086_MONOMER | -
acetyl-CoA:D-glucosamine-6-phosphate N-acetyltransferase | H(+) + CoA + N-acetyl-D-glucosamine 6-phosphate <=> acetyl-CoA(4-) + 2-ammonio-2-deoxy-D-glucopyranose 6-phosphate(1-) | intracellular | 2.3.1.4 | BBPR_0567 | -
L-glutamine:D-fructose-6-phosphate isomerase (deaminating) | L-glutamine zwitterion + beta-D-fructofuranose 6-phosphate(2-) <=> 2-ammonio-2-deoxy-D-glucopyranose 6-phosphate(1-) + L-glutamate | intracellular | 2.6.1.16 | BBPR_0787 or BBPR_0788 or BBPR_0566 or BBPR_1809 or MetaCyc_GHBC_755_MONOMER or MetaCyc_GHBC_756_MONOMER | -
D-glucosamine-6-phosphate aminohydrolase (ketol isomerizing) | H2O + 2-ammonio-2-deoxy-D-glucopyranose 6-phosphate(1-) <=> NH4(+) + beta-D-fructofuranose 6-phosphate(2-) | intracellular | 3.5.99.6 | BBPR_0566 or BBPR_1809 or BBPR_0787 or BBPR_0788 or MetaCyc_GHBC_545_MONOMER | -
alpha-D-Glucose 6-phosphate ketol-isomerase | beta-D-fructofuranose 6-phosphate(2-) <=> alpha-D-glucose 6-phosphate(2-) | intracellular | 5.3.1.9 | BBPR_0354 or MetaCyc_GHBC_347_MONOMER | -
ATP:alpha-D-glucose 6-phosphotransferase | H(+) + alpha-D-glucose 6-phosphate(2-) + ADP <=> ATP + alpha-D-glucose | intracellular | 2.7.1.1, 2.7.1.2 | BBPR_1416 or BBPR_0679 | -
Polyphosphate:D-glucose 6-phosphotransferase | an oligophosphate + alpha-D-glucose <=> an oligophosphate + alpha-D-glucose 6-phosphate(2-) | intracellular | 2.7.1.63 | BBPR_0679 or BBPR_1416 | -
ATP:D-fructose 6-phosphotransferase | H(+) + ADP + beta-D-fructofuranose 6-phosphate(2-) <=> beta-D-fructofuranose + ATP | intracellular | 2.7.1.1, 2.7.1.4 | BBPR_0562 or MetaCyc_GHBC_541_MONOMER | -
N-Acetyl-D-glucosamine-6-phosphate amidohydrolase | H2O + N-acetyl-D-glucosamine 6-phosphate <=> acetate + 2-ammonio-2-deoxy-D-glucopyranose 6-phosphate(1-) | intracellular | 3.5.1.25 | BBPR_0567 or MetaCyc_GHBC_546_MONOMER or MetaCyc_GHBC_1409_MONOMER | -
D-Glucosamine 1-phosphate 1,6-phosphomutase | alpha-D-glucosamine 1-phosphate(1-) <=> 2-ammonio-2-deoxy-D-glucopyranose 6-phosphate(1-) | intracellular | 5.4.2.10, 5.4.2.2 | BBPR_0441 or MetaCyc_GHBC_425_MONOMER | -
UTP:alpha-D-galactose-1-phosphate uridylyltransferase | H(+) + diphosphate(3-) + UDP-alpha-D-galactose <=> H(+) + UTP (3-) + alpha-D-galactose 1-phosphate(2-) | intracellular | 2.7.7.10 | BBPR_0406 or BBPR_1051 | -
ATP:D-galactose 1-phosphotransferase | H(+) + alpha-D-galactose 1-phosphate(2-) + ADP <=> ATP + D-galactopyranose | intracellular | 2.7.1.6 | BBPR_0407 | -
CTP:alpha-D-glucose-1-phosphate cytidylyltransferase | H(+) + diphosphate(3-) + CDP-D-glucose(2-) <=> H(+) + CTP(3-) + alpha-D-glucose 1-phosphate(2-) | intracellular | 2.7.7.33 | - | -
Phosphoenolpyruvate:UDP-N-acetyl-D-glucosamine 1-carboxyvinyl-transferase | UDP-N-acetyl-alpha-D-glucosamine(2-) + phosphoenolpyruvate <=> UDP-N-acetyl-3-O-(1-carboxylatovinyl)-alpha-D-glucosamine + phosphate | intracellular | 2.5.1.7 | BBPR_0217 or MetaCyc_GHBC_209_MONOMER | -
UDP-N-acetylmuramate:NADP+ oxidoreductase | H(+) + NADH(2-) + UDP-N-acetyl-3-O-(1-carboxylatovinyl)-alpha-D-glucosamine <=> UDP-N-acetyl-alpha-D-muramate + NAD(+) | intracellular | 1.1.1.158 | BBPR_1578 | -
UDP-glucose:NAD+ 6-oxidoreductase | H2O + UDP-D-glucose(2-) + 2 NAD(+) <=> 3 H(+) + 2 NADH(2-) + UDP-alpha-D-glucuronate(3-) | intracellular | 1.1.1.22 | MetaCyc_GHBC_911_MONOMER | -
UDP-D-glucuronate carboxy-lyase (UDP-D-xylose-forming) | H(+) + UDP-alpha-D-glucuronate(3-) <=> CO(2) + UDP-alpha-D-xylose | intracellular | 4.1.1.35 | MetaCyc_GHBC_674_MONOMER | -
UDP-N-acetylmuramate:NADP+ oxidoreductase | H(+) + UDP-N-acetyl-3-O-(1-carboxylatovinyl)-alpha-D-glucosamine + NADPH <=> NADP(+) + UDP-N-acetyl-alpha-D-muramate | intracellular | 1.1.1.158 | BBPR_1578 or MetaCyc_GHBC_1526_MONOMER | -
chitobiose N-acetylglucosaminohydrolase | N,N'-diacetylchitobiose + H2O <=> 2 N-acetyl-D-glucosamine | intracellular | 3.2.1.52 | BBPR_0696 or BBPR_1438 or BBPR_1529 or MetaCyc_GHBC_26_MONOMER or MetaCyc_GHBC_256_MONOMER or MetaCyc_GHBC_667_MONOMER or MetaCyc_GHBC_977_MONOMER or MetaCyc_GHBC_1385_MONOMER or MetaCyc_GHBC_1477_MONOMER | -
Protein-N(pai)-phosphohistidine:sugar N(pai)-phosphotransferase | 2 H(+) + N-acetyl-D-glucosamine 6-phosphate + Protein histidine <=> N-acetyl-D-glucosamine + Protein N(pi)-phospho-L-histidine | intracellular | 2.7.1.69 | BBPR_0240 | -
D-mannose 6-phosphate 1,6-phosphomutase | alpha-D-mannose 1-phosphate(2-) <=> D-mannopyranose 6-phosphate(2-) | intracellular | 5.4.2.8 | MetaCyc_GHBC_701_MONOMER | -

Genes: BBPR_0354, MetaCyc_GHBC_347_MONOMER, BBPR_1512, MetaCyc_GHBC_1459_MONOMER, BBPR_1416, BBPR_0679, BBPR_0976, MetaCyc_GHBC_939_MONOMER, BBPR_0562, MetaCyc_GHBC_541_MONOMER, BBPR_1050, BBPR_1456, MetaCyc_GHBC_60_MONOMER, MetaCyc_GHBC_1012_MONOMER, MetaCyc_GHBC_1404_MONOMER, BBPR_0406, BBPR_1051, MetaCyc_GHBC_392_MONOMER, MetaCyc_GHBC_1013_MONOMER, BBPR_0407, BBPR_0787, BBPR_0788, BBPR_0566, BBPR_1809, MetaCyc_GHBC_755_MONOMER, MetaCyc_GHBC_756_MONOMER, BBPR_0818, MetaCyc_GHBC_786_MONOMER, BBPR_1125, MetaCyc_GHBC_1086_MONOMER, MetaCyc_GHBC_545_MONOMER, BBPR_0567, MetaCyc_GHBC_546_MONOMER, MetaCyc_GHBC_1409_MONOMER, BBPR_0441, MetaCyc_GHBC_425_MONOMER, BBPR_0217, MetaCyc_GHBC_209_MONOMER, BBPR_1578, MetaCyc_GHBC_1526_MONOMER, BBPR_0696, BBPR_1438, BBPR_1529, MetaCyc_GHBC_26_MONOMER, MetaCyc_GHBC_256_MONOMER, MetaCyc_GHBC_667_MONOMER, MetaCyc_GHBC_977_MONOMER, MetaCyc_GHBC_1385_MONOMER, MetaCyc_GHBC_1477_MONOMER, BBPR_0240, MetaCyc_GHBC_911_MONOMER, MetaCyc_GHBC_701_MONOMER, MetaCyc_GHBC_674_MONOMER

Subsystem: Amino sugar and nucleotide sugar metabolism